Selenocompound metabolism - Burkholderia cepacia ATCC 25416
KEGG pathway bcep00450
Organism: Burkholderia cepacia ATCC 25416 (Prokaryotes > Bacteria > Betaproteobacteria > Burkholderia)
Derived from the reference map by orthology, which does not show that the pathway is active here.
Class: Metabolism > Metabolism of other amino acids

## Reactions
  L-Selenocysteine => L-Alanine + Hydrogen selenide. L-Selenocysteine + Reduced acceptor <=> Hydrogen selenide + L-Alanine + Acceptor (R03599, EC 4.4.1.16). Catalysed by cysteine desulfurase / selenocysteine lyase: APZ15_21785.
  Hydrogen selenide => Selenophosphoric acid. ATP + Hydrogen selenide + H2O <=> AMP + Selenophosphoric acid + Orthophosphate (R03595, EC 2.7.9.3). Catalysed by selenide, water dikinase: APZ15_23345.
  L-Seryl-tRNA(Sec) + Selenophosphoric acid => L-Selenocysteinyl-tRNA(Sec). L-Seryl-tRNA(Sec) + Selenophosphoric acid <=> L-Selenocysteinyl-tRNA(Sec) + Orthophosphate (R08219, EC 2.9.1.1). Catalysed by L-seryl-tRNA(Ser) seleniumtransferase: APZ15_19320.
  Selenate => Adenylyl selenate. ATP + Selenate <=> Diphosphate + Adenylyl selenate (R04929, EC 2.7.7.4). Catalysed by bifunctional enzyme CysN/CysC: APZ15_16180; sulfate adenylyltransferase subunit 1: APZ15_00190; sulfate adenylyltransferase subunit 2: APZ15_00195, APZ15_16175.
  L-Selenocystathionine => Selenohomocysteine. L-Selenocystathionine + H2O <=> Selenohomocysteine + Ammonia + Pyruvate (R04941, EC 4.4.1.13). Catalysed by cysteine-S-conjugate beta-lyase: APZ15_13325, APZ15_13770, APZ15_22035; cysteine-S-conjugate beta-lyase: APZ15_37975.
  Selenohomocysteine => L-Selenomethionine. Selenohomocysteine + 5-Methyltetrahydropteroyltri-L-glutamate <=> L-Selenomethionine + Tetrahydropteroyltri-L-glutamate (R09365, EC 2.1.1.13, 2.1.1.14). Catalysed by 5-methyltetrahydrofolate--homocysteine methyltransferase: APZ15_02460, APZ15_02465; 5-methyltetrahydropteroyltriglutamate--homocysteine methyltransferase: APZ15_22950.
  L-Selenomethionine => Methaneselenol. L-Selenomethionine + H2O <=> Methaneselenol + Ammonia + 2-Oxobutanoate (R04770, EC 4.4.1.11). Catalysed by methionine-gamma-lyase: APZ15_26650.
  L-Selenomethionine => Selenomethionyl-tRNA(Met). ATP + L-Selenomethionine + tRNA(Met) <=> AMP + Diphosphate + Selenomethionyl-tRNA(Met) (R04773, EC 6.1.1.10). Catalysed by methionyl-tRNA synthetase: APZ15_00020, APZ15_17480.
  Selenite => Hydrogen selenide. Hydrogen selenide + 3 NADP+ + 3 H2O <=> Selenite + 3 NADPH + 5 H+ (R03596, EC 1.8.1.9). Catalysed by thioredoxin reductase (NADPH): APZ15_08535, APZ15_35955.
  Methylselenic acid => Methaneselenol. 2 NADPH + 2 H+ + Methylselenic acid <=> 2 NADP+ + 2 H2O + Methaneselenol (R09372, EC 1.8.1.9). Catalysed by thioredoxin reductase (NADPH): APZ15_08535, APZ15_35955.
